AGORA2 Bacillus wiedmannii MM3: Nucleotide interconversion
Organism: Bacillus wiedmannii MM3
77 reactions and 76 genes.

reaction | equation | compartment | EC | gene rule | PMID
23PDE2: 2,3-Cyclic UMP 3-nucleotidohydrolase | 2,3-cyclic UMP(1-) + H2O -> 3-UMP(2-) + H+ | cytosol | 3.1.4.16 | BCERE0006_RS19420 or WP_002008241.1 or BCERE0006_RS16780 or BCERE0006_RS12540 or WP_000748633.1 or WP_001171068.1 | -
23PDE4: 2,3-Cyclic CMP 3-nucleotidohydrolase | 2,3-Cyclic CMP + H2O -> 3-cmp + H+ | cytosol | 3.1.4.16 | BCERE0006_RS12540 or WP_001171068.1 or WP_000748633.1 or BCERE0006_RS16780 or BCERE0006_RS19420 or WP_002008241.1 | -
23PDE7: 2,3-Cyclic AMP 3-nucleotidohydrolase | 2,3-Cyclic AMP + H2O -> 3-AMP(2-) + H+ | cytosol | 3.1.4.16 | WP_000748633.1 or WP_001171068.1 or BCERE0006_RS12540 or BCERE0006_RS16780 or WP_002008241.1 or BCERE0006_RS19420 | -
23PDE9: 2,3-Cyclic GMP 3-nucleotidohydrolase | 2,3-Cyclic GMP + H2O -> 3-GMP + H+ | cytosol | 3.1.4.16 | WP_001171068.1 or WP_000748633.1 or BCERE0006_RS12540 or BCERE0006_RS16780 or WP_002008241.1 or BCERE0006_RS19420 | -
ADK1: Adenylate Kinase | AMP + ATP <-> 2 ADP | cytosol | 2.7.4.3 | 526971.3.2607_17.peg | -
ADK2: adenylate kinase (Inorganic triphosphate) | AMP + triphosphate(5-) <-> ADP + Diphosphate | cytosol | 2.7.4.3 | BCERE0006_RS00625 or WP_001048998.1 | -
ADK3: Adentylate Kinase (GTP) | AMP + GTP <-> ADP + GDP | cytosol | 2.7.4.10, 2.7.4.4 | 526971.3.2607_17.peg | -
ADNCYC: Adenylate Cyclase | ATP -> 3,5-cyclic AMP(1-) + Diphosphate | cytosol | 4.6.1.1 | BCERE0006_RS06650 or BCERE0006_RS06650 | -
ADPRDP: ADPribose Diphosphatase | ADPribose + H2O -> AMP + 2 H+ + alpha-D-Ribose 5-phosphate | cytosol | 3.6.1.13 | WP_000216906.1 or WP_000438232.1 or WP_000067040.1 or BCERE0006_RS19280 | -
BPNT: 3, 5-Bisphosphate Nucleotidase | H2O + adenosine 3,5-bismonophosphate(4-) -> AMP + phosphate | cytosol | 3.1.3.7, 3.1.3.97 | - | -
CYTDK1: ATPcytidine 5-Phosphotransferase | ATP + Cytidine -> ADP + CMP + H+ | cytosol | 2.7.1.213, 2.7.1.48 | BCERE0006_RS20640 or (BCERE0006_RS14170 or WP_000537082.1 or BCERE0006_RS13855 or WP_001260016.1 or WP_001080360.1) | -
CYTDK2: cytidine kinase (GTP) | Cytidine + GTP -> CMP + GDP + H+ | cytosol | 2.7.1.213, 2.7.1.48 | BCERE0006_RS20640 or (WP_001080360.1 or BCERE0006_RS14170 or BCERE0006_RS13855 or WP_001260016.1 or WP_000537082.1) | -
CYTK1: Cytidylate Kinase (CMP) | ATP + CMP <-> ADP + CDP | cytosol | 2.7.4.14, 2.7.4.25 | WP_000361262.1 or BCERE0006_RS06900 | -
ADK5: adenylate kinase (CTP) | AMP + CTP <-> ADP + CDP | cytosol | - | 526971.3.2607_17.peg | -
NDPK3: Nucleoside-Diphosphate Kinase (ATP:CDP) | ATP + CDP <-> ADP + CTP | cytosol | 2.7.4.6 | BCERE0006_RS06990 or WP_000415885.1 | -
RNTR3: ribonucleoside-triphosphate reductase (CTP) | CTP + Reduced thioredoxin -> dCTP + H2O + Oxidized thioredoxin | cytosol | 1.17.4.2 | BCERE0006_RS17215 or WP_000941749.1 | -
ADK8: adenylate kinase (dCTP) | AMP + dCTP <-> ADP + dCDP | cytosol | - | 526971.3.2607_17.peg | -
CYTK2: Cytidylate Kinase (dCMP) | ATP + dCMP <-> ADP + dCDP | cytosol | 2.7.4.13, 2.7.4.14, 2.7.4.25 | WP_000361262.1 or BCERE0006_RS06900 | -
NDPK7: Nucleoside-Diphosphate Kinase (ATP:dCDP) | ATP + dCDP <-> ADP + dCTP | cytosol | 2.7.4.6 | BCERE0006_RS06990 or WP_000415885.1 | -
RNDR3: Ribonucleoside-Diphosphate Reductase (CDP) | CDP + Reduced thioredoxin -> dCDP + H2O + Oxidized thioredoxin | cytosol | 1.17.4.1 | unknown gene and BCERE0006_RS05925 and unknown gene | -
DURIK1: Deoxyuridine Kinase (ATP:Deoxyuridine) | ATP + Deoxyuridine -> ADP + dUMP + H+ | cytosol | 2.7.1.145, 2.7.1.21 | (BCERE0006_RS25185 or WP_000281085.1) or WP_000380519.1 | -
TMDS: Thymidylate Synthase | dUMP + 5,10-Methylenetetrahydrofolate -> 7,8-Dihydrofolate + dTMP | cytosol | 2.1.1.45 | 526971.3.2823_20.peg | -
DTMPK: DTMP Kinase | ATP + dTMP -> ADP + dTDP | cytosol | 2.7.4.12, 2.7.4.13, 2.7.4.9 | BCERE0006_RS00345 or WP_001013682.1 | -
ADK10: adenylate kinase (dTTP) | AMP + dTTP <-> ADP + dTDP | cytosol | - | 526971.3.2607_17.peg | -
NDPK4: Nucleoside-Diphosphate Kinase (ATP:dTDP) | ATP + dTDP <-> ADP + dTTP | cytosol | 2.7.4.6 | BCERE0006_RS06990 or WP_000415885.1 | -
URIDK3: ATP:dUMP Phosphotransferase | ATP + dUMP <-> ADP + dUDP | cytosol | 3.2.1.18 | (WP_001257740.1 or BCERE0006_RS18145) or WP_001013682.1 | -
ADK11: adenylate kinase (dUTP) | AMP + dUTP <-> ADP + dUDP | cytosol | - | 526971.3.2607_17.peg | -
NDPK6: Nucleoside-Diphosphate Kinase (ATP:dUDP) | ATP + dUDP <-> ADP + dUTP | cytosol | 2.7.4.6 | BCERE0006_RS06990 or WP_000415885.1 | -
DURIPP: Deoxyuridine Phosphorylase | Deoxyuridine + phosphate <-> 2-Deoxy-D-ribose 1-phosphate + uracil | cytosol | 2.4.2.1, 2.4.2.2, 2.4.2.3, 2.4.2.4 | (BCERE0006_RS23875 or BCERE0006_RS06735 or BCERE0006_RS19240) or (BCERE0006_RS19235 or BCERE0006_RS08675 or WP_001983022.1 or WP_001243063.1) or (WP_001078444.1 or WP_000110707.1) | -
INSH: Inosine hydrolase | H2O + Inosine -> Hypoxanthine + D-ribose | cytosol | 3.2.2.8 | (BCERE0006_RS13285 or WP_000029496.1 or BCERE0006_RS16695 or BCERE0006_RS10895 or BCERE0006_RS23985 or WP_001125068.1 or BCERE0006_RS26875) or WP_001114486.1 | -
r0395: Hypoxanthine:Oxygen Oxidoreductase | H2O + Hypoxanthine + O2 -> Hydrogen peroxide + Xanthine | cytosol | 1.17.3.2 | WP_000941749.1 | -
PUNP7: Purine-Nucleoside Phosphorylase (Xanthosine) | phosphate + xanthosine <-> alpha-D-Ribose 1-phosphate + Xanthine | cytosol | 2.4.2.-, 2.4.2.1 | (BCERE0006_RS06735 or BCERE0006_RS19240 or BCERE0006_RS23875) or (WP_001078444.1 or WP_000110707.1) | -
PUNP1: Purine-Nucleoside Phosphorylase (Adenosine) | Adenosine + phosphate <-> Adenine + alpha-D-Ribose 1-phosphate | cytosol | 2.4.2.1 | (BCERE0006_RS06735 or BCERE0006_RS19240 or BCERE0006_RS23875) or (WP_001078444.1 or WP_000110707.1) | -
ADD: adenine deaminase | Adenine + H2O + H+ -> Hypoxanthine + Ammonium | cytosol | 3.5.4.2 | BCERE0006_RS14070 or WP_000438347.1 | -
NDPK1: Nucleoside-Diphosphate Kinase (ATP:GDP) | ATP + GDP <-> ADP + GTP | cytosol | 2.7.4.6 | BCERE0006_RS06990 or WP_000415885.1 | -
NDPK10: Nucleoside-Diphosphate Kinase (ATP:DIDP) | ATP + dIDP <-> ADP + dITP(4-) | cytosol | 2.7.4.6 | WP_000415885.1 | -
NDPK2: Nucleoside-Diphosphate Kinase (ATP:UDP) | ATP + UDP <-> ADP + UTP | cytosol | 2.7.4.6 | 526971.3.2059_16.peg | -
CTPS1: CTP Synthase (NH3) | ATP + Ammonium + UTP -> ADP + CTP + 2 H+ + phosphate | cytosol | 6.3.4.2 | (BCERE0006_RS25445 or WP_000846591.1) or (WP_000412317.1 or BCERE0006_RS21870) | -
CYTDK4: UTPcytidine 5-phosphotransferase | Cytidine + UTP -> CMP + H+ + UDP | cytosol | 2.7.1.48 | BCERE0006_RS20640 or (WP_000537082.1 or BCERE0006_RS13855 or WP_001260016.1 or BCERE0006_RS14170 or WP_001080360.1) | -
RNTR4: ribonucleoside-triphosphate reductase (UTP) | Reduced thioredoxin + UTP -> dUTP + H2O + Oxidized thioredoxin | cytosol | 1.17.4.2 | BCERE0006_RS17215 or WP_000941749.1 | -
UTPATPT: Uridine triphosphate:AMP phosphotransferase | AMP + UTP <-> ADP + UDP | cytosol | 2.7.4.10 | 526971.3.2607_17.peg | -
NPPH: ATP:nucleoside-phosphate phosphotransferase | ATP + Nucleoside phosphate <-> ADP + Nucleoside diphosphate | cytosol | - | BCERE0006_RS18145 or WP_001257740.1 | -
NTD7: 5-Nucleotidase (AMP) | AMP + H2O -> Adenosine + phosphate | cytosol | 3.1.3.5 | BCERE0006_RS14440 or BCERE0006_RS19310 | -
ADNK1: Adenosine Kinase | Adenosine + ATP -> ADP + AMP + H+ | cytosol | 2.7.1.20, 2.7.1.74 | BCERE0006_RS22115 or WP_000219324.1 | -
PPGPPDP: guanosine-3,5-bis(diphosphate) 3-diphosphatase | H2O + Guanosine 3,5-bis(diphosphate) -> GDP + Diphosphate | cytosol | 3.1.7.2 | BCERE0006_RS13050 | -
RNDR1: Ribonucleoside-Diphosphate Reductase (ADP) | ADP + Reduced thioredoxin -> dADP + H2O + Oxidized thioredoxin | cytosol | 1.17.4.1 | unknown gene and BCERE0006_RS05925 and unknown gene | -
ADK7: adenylate kinase (dATP) | AMP + dATP <-> ADP + dADP | cytosol | - | 526971.3.2607_17.peg | -
GK2: guanylate kinase (GMPdATP) | dATP + GMP <-> dADP + GDP | cytosol | 2.7.4.8 | WP_001257740.1 or BCERE0006_RS18145 | -
NDPK8: Nucleoside-Diphosphate Kinase (ATP:dADP) | ATP + dADP <-> ADP + dATP | cytosol | 2.7.4.6 | BCERE0006_RS06990 or WP_000415885.1 | -
r0345: ATP:AMP Phosphotransferase Ec:2.7.4.11 | ATP + dAMP(2-) <-> ADP + dADP | cytosol | 2.7.4.11 | WP_001048998.1 or BCERE0006_RS00625 | -
RNDR2: Ribonucleoside-Diphosphate Reductase (GDP) | GDP + Reduced thioredoxin -> dGDP + H2O + Oxidized thioredoxin | cytosol | 1.17.4.1 | unknown genes and BCERE0006_RS05925 | -
ADK9: adenylate kinase (dGTP) | AMP + dGTP <-> ADP + dGDP | cytosol | - | 526971.3.2607_17.peg | -
DGK1: Deoxyguanylate Kinase (dGMP:ATP) | ATP + dGMP <-> ADP + dGDP | cytosol | 2.7.4.12, 2.7.4.13, 2.7.4.8 | (WP_001257740.1 or BCERE0006_RS18145) or (BCERE0006_RS18145 or WP_001257740.1) | -
NDPK5: Nucleoside-Diphosphate Kinase (ATP:dGDP) | ATP + dGDP <-> ADP + dGTP | cytosol | 2.7.4.6 | BCERE0006_RS06990 or WP_000415885.1 | -
RNDR4: Ribonucleoside-Diphosphate Reductase (UDP) | Reduced thioredoxin + UDP -> dUDP + H2O + Oxidized thioredoxin | cytosol | 1.17.4.1 | unknown genes and BCERE0006_RS05925 | -
RNTR1: ribonucleoside-triphosphate reductase (ATP) | ATP + Reduced thioredoxin -> dATP + H2O + Oxidized thioredoxin | cytosol | 1.17.4.2 | BCERE0006_RS17215 or WP_000941749.1 | -
RNTR2: ribonucleoside-triphosphate reductase (GTP) | GTP + Reduced thioredoxin -> dGTP + H2O + Oxidized thioredoxin | cytosol | 1.17.4.2 | BCERE0006_RS17215 or WP_000941749.1 | -
SADT: Sulfate Adenylyltransferase | ATP + H+ + sulfate -> 5-adenylyl sulfate(2-) + Diphosphate | cytosol | 2.7.7.4 | 526971.3.1252_4.peg or 526971.3.1254_11.peg | -
ADSK: Adenylyl-Sulfate Kinase | 5-adenylyl sulfate(2-) + ATP -> ADP + H+ + Phosphoadenosine phosphosulfate | cytosol | 2.7.1.25 | 526971.3.1768.peg | -
TMDK1: Thymidine Kinase (ATP:Thymidine) | ATP + Thymidine -> ADP + dTMP + H+ | cytosol | 2.7.1.145, 2.7.1.21 | (BCERE0006_RS25185 or WP_000281085.1) or WP_000380519.1 | -
UMPK: UMP Kinase | ATP + UMP <-> ADP + UDP | cytosol | 2.7.4.14, 2.7.4.22, 2.7.4.4 | (BCERE0006_RS00625 or WP_001048998.1) or (BCERE0006_RS18145 or WP_001257740.1) | -
ADSS: Adenylosuccinate Synthase | L-aspartate + GTP + IMP -> N6-(1,2-Dicarboxyethyl)-AMP + GDP + 2 H+ + phosphate | cytosol | 6.3.4.4 | 526971.3.452.peg | -
CYTDK3: ITPcytidine 5-phosphotransferase | Cytidine + ITP(3-) -> CMP + H+ + IDP(3-) | cytosol | 2.7.4.14 | WP_000361262.1 or BCERE0006_RS06900 | -
NDPK9: Nucleoside-Diphosphate Kinase (ATP:IDP) | ATP + IDP(3-) <-> ADP + ITP(3-) | cytosol | 2.7.4.6 | BCERE0006_RS06990 or WP_000415885.1 | -
DADNK: Deoxyadenosine Kinase | ATP + 2-deoxyadenosine -> ADP + dAMP(2-) + H+ | cytosol | 2.7.1.145, 2.7.1.74, 2.7.1.76 | (BCERE0006_RS00050 or BCERE0006_RS00045) and (WP_000148207.1 or BCERE0006_RS00045 or BCERE0006_RS00050) | -
NTD6: 5-Nucleotidase (dAMP) | dAMP(2-) + H2O -> 2-deoxyadenosine + phosphate | cytosol | 3.1.3.5, 3.1.3.89 | BCERE0006_RS19310 or BCERE0006_RS14440 | -
GK1: Guanylate Kinase (GMP:ATP) | ATP + GMP <-> ADP + GDP | cytosol | 2.7.4.8 | (BCERE0006_RS18145 or WP_001257740.1) or (BCERE0006_RS18145 or WP_001257740.1) | -
GMPR: GMP Reductase | GMP + 2 H+ + NADPH -> IMP + NADP+ + Ammonium | cytosol | 1.7.1.7 | 526971.3.415.peg | -
IMPD: IMP Dehydrogenase | H2O + IMP + NAD+ -> H+ + NADH + Xanthosine 5-phosphate | cytosol | 1.1.1.205 | 526971.3.5115_19.peg | -
GMPS2: GMP Synthase | ATP + L-glutamine + H2O + Xanthosine 5-phosphate -> AMP + L-glutamate + GMP + 2 H+ + Diphosphate | cytosol | 6.3.5.2 | 526971.3.2_17.peg | -
NTD9: 5-Nucleotidase (GMP) | GMP + H2O -> Guanosine + phosphate | cytosol | 3.1.3.5 | BCERE0006_RS14440 or BCERE0006_RS19310 | -
GNNUC: Guanosine ribohydrolase | Guanosine + H2O -> Guanine + D-ribose | cytosol | 3.2.2.1 | BCERE0006_RS16695 or BCERE0006_RS10895 or BCERE0006_RS23985 or WP_001125068.1 or BCERE0006_RS26875 or WP_000029496.1 or BCERE0006_RS13285 | -
r1384: Guanosine Aminohydrolase | Guanosine + H2O + H+ <-> Ammonium + xanthosine | cytosol | 3.5.4.15 | BCERE0006_RS05620 or WP_000803981.1 | -
XTSNH: Xanthosine hydrolase | H2O + xanthosine -> D-ribose + Xanthine | cytosol | 3.2.2.8 | BCERE0006_RS26875 or WP_001125068.1 or BCERE0006_RS23985 or BCERE0006_RS16695 or BCERE0006_RS10895 or BCERE0006_RS13285 or WP_000029496.1 | -
NTD10: 5-Nucleotidase (XMP) | H2O + Xanthosine 5-phosphate -> phosphate + xanthosine | cytosol | 3.1.3.5 | BCERE0006_RS19310 or BCERE0006_RS14440 | -
NTD8: 5-Nucleotidase (dGMP) | dGMP + H2O -> Deoxyguanosine + phosphate | cytosol | 3.1.3.5, 3.1.3.89 | BCERE0006_RS14440 or BCERE0006_RS19310 | -
r0456: ATP:Deoxyguanosine 5-Phosphotransferase | ATP + Deoxyguanosine -> ADP + dGMP + H+ | cytosol | 2.7.1.113 | ((WP_000148207.1 or BCERE0006_RS00045 or BCERE0006_RS00050) and (BCERE0006_RS00045 or BCERE0006_RS00050)) or (BCERE0006_RS00045 or BCERE0006_RS00050 or WP_000148207.1) | -

Genes: BCERE0006_RS19420, WP_002008241.1, BCERE0006_RS16780, BCERE0006_RS12540, WP_000748633.1, WP_001171068.1, BCERE0006_RS14070, WP_000438347.1, 526971.3.2607_17.peg, BCERE0006_RS00625, WP_001048998.1, BCERE0006_RS06650, BCERE0006_RS22115, WP_000219324.1, WP_000216906.1, WP_000438232.1, WP_000067040.1, BCERE0006_RS19280, 526971.3.1768.peg, 526971.3.452.peg, BCERE0006_RS25445, WP_000846591.1, WP_000412317.1, BCERE0006_RS21870, BCERE0006_RS20640, BCERE0006_RS14170, WP_000537082.1, BCERE0006_RS13855, WP_001260016.1, WP_001080360.1, WP_000361262.1, BCERE0006_RS06900, BCERE0006_RS00050, BCERE0006_RS00045, WP_000148207.1, WP_001257740.1, BCERE0006_RS18145, BCERE0006_RS00345, WP_001013682.1, BCERE0006_RS25185, WP_000281085.1, WP_000380519.1, BCERE0006_RS23875, BCERE0006_RS06735, BCERE0006_RS19240, BCERE0006_RS19235, BCERE0006_RS08675, WP_001983022.1, WP_001243063.1, WP_001078444.1, WP_000110707.1, 526971.3.415.peg, 526971.3.2_17.peg, BCERE0006_RS16695, BCERE0006_RS10895, BCERE0006_RS23985, WP_001125068.1, BCERE0006_RS26875, WP_000029496.1, BCERE0006_RS13285, 526971.3.5115_19.peg, WP_001114486.1, BCERE0006_RS06990, WP_000415885.1, 526971.3.2059_16.peg, BCERE0006_RS19310, BCERE0006_RS14440, BCERE0006_RS13050, BCERE0006_RS05925, BCERE0006_RS17215, WP_000941749.1, 526971.3.1252_4.peg, 526971.3.1254_11.peg, 526971.3.2823_20.peg, BCERE0006_RS05620, WP_000803981.1